L-isoleucine biosynthesis III in Ectocarpus
Subsystem of phaeogem Ectocarpus sp2 MALE, a genome-scale metabolic model of Ectocarpus. It holds 4 reactions and 9 genes.

- H+ + pyruvate + 2-oxobutanoate => (S)-2-aceto-2-hydroxybutanoate + CO2 in the cytosol. 2-aceto-2-hydroxy-butyrate synthase, encoded by (Ecto_sp2_M_contig11437_1109_1 and Ecto_sp2_M_contig5676_12345_1) or (Ecto_sp2_M_contig1187_1413_1).
- H+ + (S)-2-aceto-2-hydroxybutanoate + NADPH => (R)-2,3-dihydroxy-3-methylpentanoate + NADP+ in the cytosol. ketol-acid reductoisomerase (2-Acetolactate), encoded by (Ecto_sp2_M_contig7741_14741_1) or (Ecto_sp2_M_contig6027_12822_1).
- (R)-2,3-dihydroxy-3-methylpentanoate => (3S)-3-methyl-2-oxopentanoate + H2O in the cytosol. 2,3-Dihydroxy-3-methylvalerate dehydratase, encoded by Ecto_sp2_M_contig36_9231_1.
- L-isoleucine + 2-oxoglutarate <=> L-glutamate + (3S)-3-methyl-2-oxopentanoate in the cytosol. L-Isoleucine:2-oxoglutarate aminotransferase, encoded by (Ecto_sp2_M_contig5337_11884_1) or (Ecto_sp2_M_contig9246_16186_1) or (Ecto_sp2_M_contig9468_16376_1).